AGORA2 Escherichia coli 93 0624: Fluorobenzoate degradation
Organism: Escherichia coli 93 0624
3 reactions and 1 gene.

reaction | equation | compartment | EC | gene rule | PMID
3-fluorocyclohexadiene-cis,cis-1,2-diol-1-carboxylate:NAD+oxidoreductase (decarboxylating) | 3-Fluorocyclohexadiene-cis,cis-1,2-diol-1-carboxylate + NAD+ => 3-Fluorocatechol + CO2 + NADH | cytosol | - | WP_000347633.1 | -
4-fluorocyclohexadiene-cis,cis-1,2-diol-1-carboxylate:NAD+oxidoreductase (decarboxylating) | 4-Fluorocyclohexadiene-cis,cis-1,2-diol-1-carboxylate + NAD+ <=> 4-Fluorocatechol + CO2 + NADH | cytosol | - | WP_000347633.1 | -
5-Fluorocyclohexadiene-cis,cis-1,2-diol-1-carboxylate:NAD+oxidoreductase (decarboxylating) | 5-Fluorocyclohexadiene-cis,cis-1,2-diol-1-carboxylate + NAD+ <=> 4-Fluorocatechol + CO2 + NADH | cytosol | - | WP_000347633.1 | -